De Novo Triacylglycerol Biosynthesis TG(10:0/i-19:0/12:0) (SMP0158962)

Organism: Bos taurus
Category: Metabolite Pathway / Metabolic
Propagated by homology from SMP0032265

Description:
A triglyceride (TG, triacylglycerol, TAG, or triacylglyceride) is an ester derived from glycerol and three fatty acids. Triglycerides are the main constituents of body fat in humans and other animals, as well as vegetable fat. They are also present in the blood to enable the bidirectional transference of adipose fat and blood glucose from the liver, and are a major component of human skin oils. (Wikipedia) De novo biosynthesis of triglycerides is also known as the phosphatidic acid pathway, and it is mainly associated with the liver and adipose tissue. All membrane-localized enzymes are coloured dark green in the image. First, dihydroxyacetone phosphate (or glycerone phosphate) from glycolysis is used by the cytosolic enzyme glycerol-3-phosphate dehydrogenase [NAD(+)] to synthesize sn-glycerol 3-phosphate. Second, the mitochondrial outer membrane enzyme glycerol-3-phosphate acyltransferase esterifies an acyl-group to the sn-1 position of sn-glycerol 3-phosphate to form 1-acyl-sn-glycerol 3-phosphate (lysophosphatidic acid or LPA). The next three steps are localized to the endoplasmic reticulum membrane. The enzyme 1-acyl-sn-glycerol-3-phosphate acyltransferase converts LPA into phosphatidic acid (1,2-diacyl-sn-glycerol 3-phosphate) by esterifying an acyl-group to the sn-2 position of the glycerol backbone. Next, magnesium-dependent phosphatidate phosphatase catalyzes the conversion of phosphatidic acid into diacylglycerol. Last, the enzyme diacylglycerol O-acyltransferase synthesizes triacylglycerol from diacylglycerol and a fatty acyl-CoA.

Reactions among these elements:
1. Dihydroxyacetone phosphate + NADH => Glycerol 3-phosphate + NAD; catalyst: Glycerol-3-phosphate dehydrogenase [NAD(+)], cytoplasmic (GPD1)
2. Decanoyl-CoA + Glycerol 3-phosphate => Coenzyme A + LysoPA(10:0/0:0); catalyst: Glycerol-3-phosphate acyltransferase (GNPAT), glycerol-3-phosphate acyltransferase
3. LysoPA(10:0/0:0) + Isononadecanoyl-CoA => Coenzyme A + PA(10:0/i-19:0); catalyst: 1-Acyl-sn-glycerol-3-phosphate acyltransferase (AGPAT1)
4. PA(10:0/i-19:0) + Water => DG(10:0/i-19:0/0:0) + Phosphate; catalyst: Phosphatidate phosphatase
5. DG(10:0/i-19:0/0:0) + Lauroyl-CoA => TG(10:0/i-19:0/12:0) + Coenzyme A; catalyst: Diacylglycerol O-acyltransferase

Proteins:
Glycerol-3-phosphate dehydrogenase [NAD(+)], cytoplasmic (GPD1, Q5EA88)

Metabolites:
Coenzyme A; Decanoyl-CoA; DG(10:0/i-19:0/0:0); Dihydroxyacetone phosphate; Glycerol 3-phosphate; Hydrogen Ion; Isononadecanoyl-CoA; Lauroyl-CoA; LysoPA(10:0/0:0); NAD; NADH; PA(10:0/i-19:0); Phosphate; TG(10:0/i-19:0/12:0); Water

References:
PMID 16305752, PMID 16276094, PMID 11860120, PMID 19393038, PMID 11827942, PMID 12077321